# Exopolysaccharide biosynthesis - Mycobacterium tuberculosis RGTB423
KEGG pathway mti00543
Organism: Mycobacterium tuberculosis RGTB423 (Prokaryotes > Bacteria > Actinomycetota > Mycobacterium)
The steps and any description are KEGG's general ones. This genome's genes are matched to them by orthology.
Only part of this genome's gene assignments is listed here.
Class: Metabolism > Glycan biosynthesis and metabolism

Genes:
- MRGA423_14530: serine acetyltransferase CysE [K00640; EC 2.3.1.30]
- MRGA423_08150: UDP-phosphate alpha-N-acetylglucosaminyltransferase [K02851; EC 2.7.8.33, 2.7.8.35]
